Exchange and demand reactions in Escherichia coli str. K-12 substr. MG1655
Subsystem of E. coli pgi16h (JBEI/jqmm), a genome-scale metabolic model of Escherichia coli str. K-12 substr. MG1655. It holds 141 reactions.

Boundary reactions, extracellular space, leaves the system: S Propane 1 2 diol; 1 5 Diaminopentane; meso 2 6 Diaminoheptanedioate; 2 Dehydro 3 deoxy D gluconate; 3 hydroxycinnamic acid; 3 3 hydroxy phenyl propionate; 4 Aminobutanoate; Acetoacetate; Acetaldehyde; N Acetyl D glucosamine; N Acetyl D mannosamine; N Acetylneuraminate; Adenine; Adenosine; 2 Oxoglutarate; D Alanine; L Alanine; Allantoin; AMP; L Arabinose; L Arginine; L Asparagine; L Aspartate; Butyrate n C40; Cob I alamin; Choline; Citrate; L Carnitine; Cytosine; Cyanate CNO; L Cysteine; Cytidine; Deoxyadenosine; Deoxycytidine; Deoxyguanosine; Dihydroxyacetone; Deoxyinosine; Dimethyl sulfide; Dimethyl sulfoxide; Deoxyuridine; Ethanol; Formate; D Fructose; L Fucose 1 phosphate; L Fucose; Fumarate; D Glucose 6 phosphate; D Galactose; D Galactarate; D Galactonate; Galactitol; D Galacturonate; D Glucosamine; gamma butyrobetaine; D Gluconate; D Glucarate; D Glucuronate; L Glutamine; L Glutamate; Glycine; D Glyceraldehyde; Glycine betaine; Glycerol; Glycerol 3 phosphate; Glycolate; Guanosine; Guanine; Hexadecanoate n C160; L Histidine; Hypoxanthine; L Idonate; L Isoleucine; Indole; Inosine; D Lactate; L Lactate; Lactose; L Leucine; L Lysine; L Malate; Maltose; Maltohexaose; Maltopentaose; Maltotriose; Maltotetraose; D Mannose; D Mannose 6 phosphate; Melibiose; D Methionine; L Methionine; D Mannitol; Nicotinate; Nicotinamide adenine dinucleotide; NMN; Nitrite; Nitrate; octadecanoate n C180; Ornithine; L Phenylalanine; R Pantothenate; Phenylpropanoate; L Proline; Putrescine; Pyruvate; D Ribose; L Rhamnose; D Sorbitol; D Serine; L Serine; Spermidine; Succinate; Sucrose; L tartrate; Taurine; Thiamin; L Threonine; Thymidine; trimethylamine; Trimethylamine N oxide; Trehalose; L Tryptophan; Thiosulfate; tetradecanoate n C140; L Tyrosine; Uracil; Urea; Uridine; L Valine; Xanthine; Xanthosine; D Xylose.
Boundary reactions, extracellular space, both ways: CO2; Fe2; H; H2O; potassium; Sodium; Ammonium; O2; Phosphate; Sulfate.